Nucleotide salvage pathway in Escherichia coli KTE123
Subsystem of AGORA2 Escherichia coli KTE123, a genome-scale metabolic model of Escherichia coli KTE123, version 2.01. It holds 4 reactions and 6 genes.

1. Adenine Phosphoribosyltransferase (ADPT), EC 2.4.2.7, 2.4.2.8
   Adenine + 5-Phospho-alpha-D-ribose 1-diphosphate => AMP + Diphosphate  (cytosol)
   Genes: WP_000127356.1 or A1YA_RS11190
   Rhea 16612; KEGG R00190; MetaNetX MNXR95482

2. Guanine Phosphoribosyltransferase (GUAPRT), EC 2.4.2.22, 2.4.2.7, 2.4.2.8
   Guanine + 5-Phospho-alpha-D-ribose 1-diphosphate => GMP + Diphosphate  (cytosol)
   Genes: A1YA_RS12750 or A1YA_RS12085
   Rhea 25427; KEGG R01229; MetaNetX MNXR100409

3. Hypoxanthine Phosphoribosyltransferase (Hypoxanthine) (HXPRT), EC 2.4.2.8
   Hypoxanthine + 5-Phospho-alpha-D-ribose 1-diphosphate => IMP + Diphosphate  (cytosol)
   Genes: A1YA_RS12750
   Rhea 17976; KEGG R01132; MetaNetX MNXR100752

4. uracil phosphoribosyltransferase (UPPRT), EC 2.4.2.9
   5-Phospho-alpha-D-ribose 1-diphosphate + uracil => Diphosphate + UMP  (cytosol)
   Genes: (WP_001295473.1 or A1YA_RS01060) and unknown gene
   KEGG R00966; MetaNetX MNXR105142